One subsystem of 173.210 (emmamglass/PATHGENN), a genome-scale metabolic model of Leptospira interrogans: 11 reactions and 13 genes.
The model file names no subsystems; reactions are grouped by the subsystem or pathway that their identifiers have in BiGG, VMH, KEGG or MetaCyc, so a group may be only a fragment of its pathway.
The model names genes by KEGG entries, such as whe:EFA59_08055. These are probably homologs, not this organism's own genes.

reaction | equation | compartment | EC | gene rule | PMID
N-Succinyl-LL-2,6-diaminoheptanedioate amidohydrolase | N-Succinyl-L-2,6-diaminopimelate + H2O ⇌ Succinate + LL-2,6-Diaminopimelate | cytosol | 3.5.1.18 | whe:EFA59_08055 | -
DAPE | LL-2,6-Diaminopimelate ⇌ meso-2,6-Diaminopimelate | cytosol | 5.1.1.7 | lic:LIC_10074 | -
DAP-decarboxylase | meso-2,6-Diaminopimelate + H+ → CO2 + L-Lysine | cytosol | 4.1.1.20 | lil:LA_1047 | -
N6-(L-1,3-Dicarboxypropyl)-L-Lysine:Nad+ Oxidoreductase (L-Lysine-Forming) | Saccharopine + H2O + NAD ⇌ NADH + 2-Oxoglutarate + L-Lysine + H+ | cytosol | 1.5.1.7 | dol:Dole_2976 | -
N-Succinyl-L-2,6-Diaminoheptanedioate:2-Oxoglutarate Amino-Transferase | 2-Oxoglutarate + N-Succinyl-L-2,6-diaminopimelate ⇌ N-Succinyl-L-2-amino-6-oxopimelate + L-Glutamate | cytosol | 2.6.1.17 | lil:LA_2153 | -
Succinyl-Coa:2,3,4,5-Tetrahydropyridine-2,6-Dicarboxylate N-Succinyltransferase | H2O + Succinyl-CoA + tetrahydrodipicolinate ⇌ N-Succinyl-L-2-amino-6-oxopimelate + CoA | cytosol | 2.3.1.117 | - | -
Ll-Dap Aminotransferase | 2-Oxoglutarate + LL-2,6-Diaminopimelate → tetrahydrodipicolinate + H2O + L-Glutamate + H+ | cytosol | 2.6.1.83 | lic:LIC_12841 | -
(S)-2,3,4,5-tetrahydropyridine-2,6-dicarboxylate:NAD(P)+ oxidoreductase | NAD + tetrahydrodipicolinate ⇌ Dihydrodipicolinate + NADH + H+ | cytosol | 1.3.1.26 | lis:LIL_10927 | -
(S)-2,3,4,5-tetrahydropyridine-2,6-dicarboxylate:NAD(P)+ oxidoreductase | NADP + tetrahydrodipicolinate ⇌ NADPH + H+ + Dihydrodipicolinate | cytosol | 1.3.1.26 | lis:LIL_10927 | -
Udp-N-Acetylmuramoyl-L-Alanyl-D-Glutamate:(L)-Meso-2,6-Diaminoheptanedioate Gamma-Ligase (Adp-Forming) | ATP + meso-2,6-Diaminopimelate + UDP-N-acetylmuramoyl-L-alanyl-D-glutamate → UDP-N-acetylmuramoyl-L-alanyl-D-gamma-glutamyl-meso-2-6-diaminopimelate + ADP + Phosphate + H+ | cytosol | 6.3.2.13 | lil:LA_2047 | -
UDP-N-acetylmuramoyl-L-alanyl-D-glutamyl-meso-2,6-diaminopimeloyl-D-alanyl-D-alanine synthetase | Ala-Ala + UDP-N-acetylmuramoyl-L-alanyl-D-gamma-glutamyl-meso-2-6-diaminopimelate + ATP ⇌ UDP-N-acetylmuramoyl-L-alanyl-D-glutamyl-6-carboxy-L-lysyl-D-alanyl- D-alanine + ADP + Phosphate + H+ | cytosol | 6.3.2.10, 6.3.2.15 | slac:SKTS_14590 or net:Neut_0908 or lic:LIC_12291 or dsf:UWK_01734 or hmo:HM1_1592 | -

Genes: whe:EFA59_08055, slac:SKTS_14590, net:Neut_0908, lic:LIC_12291, dsf:UWK_01734, hmo:HM1_1592, lil:LA_1047, lil:LA_2047, dol:Dole_2976, lic:LIC_10074, lil:LA_2153, lic:LIC_12841, lis:LIL_10927

Subsystem: Lysine biosynthesis